Heavy Metal Tolerance in an organism or community that the file does not name
Subsystem of SRR9206120.asm1 (Gibbons-Lab/2021_microbiome_course_data), a genome-scale metabolic model of an organism or community that the file does not name. It holds 4 reactions and 4 genes.
The model file names no subsystems; reactions are grouped by the subsystem or pathway that their identifiers have in BiGG, VMH, KEGG or MetaCyc, so a group may be only a fragment of its pathway.

reaction | equation | compartment | EC | gene rule | PMID
Cadmium  Cd2  transport out via proton antiport  cytosolexternal | Cadmium [cytosol] + H+ [periplasm] → Cadmium [extracellular space] + H+ [cytosol] | several | - | k141_107_128 and k141_57_7 and k141_95_81 | -
Cadmium  Cd2  transport out via proton antiport  periplasmexternal | Cadmium [periplasm] + H+ [periplasm] → Cadmium [extracellular space] + H+ [cytosol] | several | - | k141_107_128 and k141_57_7 and k141_95_81 | -
Zinc  Zn2  transport out via proton antiport  cytosolexternal | H+ [periplasm] + Zinc [cytosol] → H+ [cytosol] + Zinc [extracellular space] | several | - | (k141_107_128 and k141_107_129 and k141_95_81) or (k141_107_128 and k141_57_7 and k141_95_81) | -
Zinc  Zn2  transport out via proton antiport  periplasmexternal | H+ [periplasm] + Zinc [periplasm] → H+ [cytosol] + Zinc [extracellular space] | several | - | (k141_107_128 and k141_107_129 and k141_95_81) or (k141_107_128 and k141_57_7 and k141_95_81) | -

Genes: k141_107_128, k141_57_7, k141_95_81, k141_107_129